A KEGG organism pathway
Organism: Rhodococcus sp. M8-50 (Prokaryotes > Bacteria > Actinomycetota > Rhodococcus)
Projected from a reference pathway through KEGG orthologs, so not all of it need apply to this organism.
Only part of this genome's gene assignments is listed here.

[Reactions]
- L-Tyrosine => L-Tyrosyl-tRNA(Tyr). ATP + L-Tyrosine + tRNA(Tyr) <=> AMP + Diphosphate + L-Tyrosyl-tRNA(Tyr) (R02918, EC 6.1.1.1). Catalysed by tyrosyl-tRNA synthetase: tyrS (QWW67_03960).
- L-Alanine => L-Alanyl-tRNA. ATP + L-Alanine + tRNA(Ala) <=> AMP + Diphosphate + L-Alanyl-tRNA (R03038, EC 6.1.1.7). Catalysed by alanyl-tRNA synthetase: alaS (QWW67_02635).
- L-Arginine => L-Arginyl-tRNA(Arg). ATP + L-Arginine + tRNA(Arg) <=> AMP + Diphosphate + L-Arginyl-tRNA(Arg) (R03646, EC 6.1.1.19). Catalysed by arginyl-tRNA synthetase: argS (QWW67_28025).
- L-Asparaginyl-tRNA(Asn) => L-Aspartyl-tRNA(Asn). L-Asparaginyl-tRNA(Asn) + L-Glutamate + Orthophosphate + ADP <=> L-Aspartyl-tRNA(Asn) + L-Glutamine + ATP + H2O (R04212, EC 6.3.5.6). Catalysed by aspartyl-tRNA(Asn)/glutamyl-tRNA(Gln) amidotransferase subunit B: gatB (QWW67_06140); aspartyl-tRNA(Asn)/glutamyl-tRNA(Gln) amidotransferase subunit C: gatC (QWW67_06175).
- L-Cysteine => L-Cysteinyl-tRNA(Cys). ATP + L-Cysteine + tRNA(Cys) <=> AMP + Diphosphate + L-Cysteinyl-tRNA(Cys) (R03650, EC 6.1.1.16). Catalysed by cysteinyl-tRNA synthetase: cysS (QWW67_20985).
- Glutaminyl-tRNA => L-Glutamyl-tRNA(Gln). Glutaminyl-tRNA + L-Glutamate + Orthophosphate + ADP <=> L-Glutamyl-tRNA(Gln) + L-Glutamine + ATP + H2O (R03905, EC 6.3.5.7). Catalysed by aspartyl-tRNA(Asn)/glutamyl-tRNA(Gln) amidotransferase subunit B: gatB; aspartyl-tRNA(Asn)/glutamyl-tRNA(Gln) amidotransferase subunit C: gatC.
- Glycine => Glycyl-tRNA(Gly). ATP + Glycine + tRNA(Gly) <=> AMP + Diphosphate + Glycyl-tRNA(Gly) (R03654, EC 6.1.1.14). Catalysed by glycyl-tRNA synthetase: QWW67_05720.
- L-Histidine => L-Histidyl-tRNA(His). ATP + L-Histidine + tRNA(His) <=> AMP + Diphosphate + L-Histidyl-tRNA(His) (R03655, EC 6.1.1.21). Catalysed by histidyl-tRNA synthetase: hisS (QWW67_02315).
- L-Isoleucine => L-Isoleucyl-tRNA(Ile). ATP + L-Isoleucine + tRNA(Ile) <=> AMP + Diphosphate + L-Isoleucyl-tRNA(Ile) (R03656, EC 6.1.1.5). Catalysed by isoleucyl-tRNA synthetase: ileS (QWW67_05010).
- L-Leucine => L-Leucyl-tRNA. ATP + L-Leucine + tRNA(Leu) <=> AMP + Diphosphate + L-Leucyl-tRNA (R03657, EC 6.1.1.4). Catalysed by leucyl-tRNA synthetase: leuS (QWW67_17165).
- L-Lysine => L-Lysyl-tRNA. ATP + L-Lysine + tRNA(Lys) <=> AMP + Diphosphate + L-Lysyl-tRNA (R03658, EC 6.1.1.6). Catalysed by lysyl-tRNA synthetase, class II: lysX (QWW67_17695), lysS (QWW67_20860).
- L-Methionine => L-Methionyl-tRNA. ATP + L-Methionine + tRNA(Met) <=> AMP + Diphosphate + L-Methionyl-tRNA (R03659, EC 6.1.1.10). Catalysed by methionyl-tRNA synthetase: metG (QWW67_24695).
- L-Methionyl-tRNA + 10-Formyltetrahydrofolate <=> Tetrahydrofolate + N-Formylmethionyl-tRNA (R03940, EC 2.1.2.9). Catalysed by methionyl-tRNA formyltransferase: fmt (QWW67_02830).
- L-Phenylalanine => L-Phenylalanyl-tRNA(Phe). ATP + L-Phenylalanine + tRNA(Phe) <=> AMP + Diphosphate + L-Phenylalanyl-tRNA(Phe) (R03660, EC 6.1.1.20). Catalysed by phenylalanyl-tRNA synthetase alpha chain: pheS (QWW67_04030); phenylalanyl-tRNA synthetase beta chain: pheT (QWW67_04025).
- L-Proline => L-Prolyl-tRNA(Pro). ATP + L-Proline + tRNA(Pro) <=> AMP + Diphosphate + L-Prolyl-tRNA(Pro) (R03661, EC 6.1.1.15). Catalysed by prolyl-tRNA synthetase: QWW67_01360.
- L-Serine => L-Seryl-tRNA(Ser). ATP + L-Serine + tRNA(Ser) <=> AMP + Diphosphate + L-Seryl-tRNA(Ser) (R03662, EC 6.1.1.11). Catalysed by seryl-tRNA synthetase: serS (QWW67_18690).
- L-Threonine => L-Threonyl-tRNA(Thr). ATP + L-Threonine + tRNA(Thr) <=> AMP + Diphosphate + L-Threonyl-tRNA(Thr) (R03663, EC 6.1.1.3). Catalysed by threonyl-tRNA synthetase: thrS (QWW67_02180), thrS (QWW67_02700).
- L-Tryptophan => L-Tryptophanyl-tRNA(Trp). ATP + L-Tryptophan + tRNA(Trp) <=> AMP + Diphosphate + L-Tryptophanyl-tRNA(Trp) (R03664, EC 6.1.1.2). Catalysed by tryptophanyl-tRNA synthetase: trpS (QWW67_07445).
- L-Valine => L-Valyl-tRNA(Val). ATP + L-Valine + tRNA(Val) <=> AMP + Diphosphate + L-Valyl-tRNA(Val) (R03665, EC 6.1.1.9). Catalysed by valyl-tRNA synthetase: QWW67_00780.
- L-Aspartate => L-Aspartyl-tRNA(Asp). tRNA(Asp) + L-Aspartate + ATP <=> L-Aspartyl-tRNA(Asp) + Diphosphate + AMP (R05577, EC 6.1.1.12). Catalysed by aspartyl-tRNA synthetase: aspS (QWW67_02590).
- L-Glutamate => L-Glutamyl-tRNA(Glu). tRNA(Glu) + L-Glutamate + ATP <=> L-Glutamyl-tRNA(Glu) + Diphosphate + AMP (R05578, EC 6.1.1.17). Catalysed by glutamyl-tRNA synthetase: gltX (QWW67_06065), gluQRS (QWW67_19250).
- L-Serine => L-Seryl-tRNA(Sec). ATP + L-Serine + tRNA(Sec) <=> AMP + Diphosphate + L-Seryl-tRNA(Sec) (R08218, EC 6.1.1.11). Catalysed by seryl-tRNA synthetase: serS.

[Other genes on the map]
- QWW67_17455: tRNA-Ile [K14227]

Name of this pathway: Aminoacyl-tRNA biosynthesis - Rhodococcus sp. M8-50
KEGG pathway rhos00970
Class: Genetic Information Processing > Translation
